# Cardiolipin Biosynthesis CL(a-13:0/i-13:0/i-17:0/i-15:0) (SMP0045782, PW046688)

Organism: Homo sapiens
Category: Metabolite Pathway / Disease

## Summary
Cardiolipin (CL) is an important component of the inner mitochondrial membrane where it constitutes about 20% of the total lipid composition. It is essential for the optimal function of numerous enzymes that are involved in mitochondrial energy metabolism. (Wikipedia) Cardiolipin biosynthesis occurs mainly in the mitochondria, but there also exists an alternative synthesis route for CDP-diacylglycerol that takes place in the endoplasmic reticulum. This second route may supplement this pathway. All membrane-localized enzymes are coloured dark green in the image. First, dihydroxyacetone phosphate (or glycerone phosphate) from glycolysis is used by the cytosolic enzyme glycerol-3-phosphate dehydrogenase [NAD(+)] to synthesize sn-glycerol 3-phosphate. Second, the mitochondrial outer membrane enzyme glycerol-3-phosphate acyltransferase esterifies an acyl-group to the sn-1 position of sn-glycerol 3-phosphate to form 1-acyl-sn-glycerol 3-phosphate (lysophosphatidic acid or LPA). Third, the enzyme 1-acyl-sn-glycerol-3-phosphate acyltransferase converts LPA into phosphatidic acid (PA or 1,2-diacyl-sn-glycerol 3-phosphate) by esterifying an acyl-group to the sn-2 position of the glycerol backbone. PA is then transferred to the inner mitochondrial membrane to continue cardiolipin synthesis. Fourth, magnesium-dependent phosphatidate cytidylyltransferase catalyzes the conversion of PA into CDP-diacylglycerol. Fifth, CDP-diacylglycerol--glycerol-3-phosphate 3-phosphatidyltransferase synthesizes phosphatidylglycerophosphate (PGP). Sixth, phosphatidylglycerophosphatase and protein-tyrosine phosphatase dephosphorylates PGP to form phosphatidylglycerol (PG). Last, cardiolipin synthase catalyzes the synthesis of cardiolipin by transferring a phosphatidyl group from a second CDP-diacylglycerol to PG. It requires a divalent metal cation cofactor. Newly synthesized cardiolipins undergo remodeling, a process carried out by the enzyme tafazzin. A mutated tafazzin gene disrupts this post-synthetic remodeling and causes Barth syndrome (BTHS), an X-linked human disease (PMID: 16973164). BTHS patients seem to lack acyl specificity and consequently, many potential cardiolipin species can exist (PMID: 16226238).

## Reactions
1. NADH + Dihydroxyacetone phosphate + Hydrogen Ion => NAD + Glycerol 3-phosphate; catalyst: Glycerol-3-phosphate dehydrogenase [NAD(+)], cytoplasmic (GPD1)
2. Anteisotridecanoyl-CoA + Glycerol 3-phosphate => Coenzyme A + LPA(a-13:0/0:0); catalyst: Glycerol-3-phosphate acyltransferase 1, mitochondrial (GPAM)
3. LPA(a-13:0/0:0) + Isotridecanoyl-CoA => Coenzyme A + PA(a-13:0/i-13:0); catalyst: 1-acyl-sn-glycerol-3-phosphate acyltransferase epsilon (AGPAT5)
4. Cytidine triphosphate + PA(a-13:0/i-13:0) => CDP-DG(a-13:0/i-13:0) + Pyrophosphate; catalyst: Phosphatidate cytidylyltransferase 2 (CDS2); EC 2.7.7.41
5. CDP-DG(a-13:0/i-13:0) + Glycerol 3-phosphate => Cytidine monophosphate + PGP(a-13:0/i-13:0); catalyst: CDP-diacylglycerol--glycerol-3-phosphate 3-phosphatidyltransferase, mitochondrial (PGS1); EC 2.7.8.5
6. PGP(a-13:0/i-13:0) + Water => PG(a-13:0/i-13:0) + Phosphate; catalyst: Phosphatidylglycerophosphatase and protein-tyrosine phosphatase 1 (PTPMT1)
7. CDP-DG(i-17:0/i-15:0) + PG(a-13:0/i-13:0) => Cytidine monophosphate + CL(a-13:0/i-13:0/i-17:0/i-15:0); catalyst: Cardiolipin synthase (CRLS1)

## Linked pathways
Glycolysis via Dihydroxyacetone phosphate

## Proteins
Phosphatidate cytidylyltransferase 2 (CDS2, O95674); Cardiolipin synthase (CRLS1, Q9UJA2); CDP-diacylglycerol--glycerol-3-phosphate 3-phosphatidyltransferase, mitochondrial (PGS1, Q32NB8); Glycerol-3-phosphate acyltransferase 1, mitochondrial (GPAM, Q9HCL2); Glycerol-3-phosphate dehydrogenase [NAD(+)], cytoplasmic (GPD1, P21695); Phosphatidylglycerophosphatase and protein-tyrosine phosphatase 1 (PTPMT1, Q8WUK0); 1-acyl-sn-glycerol-3-phosphate acyltransferase epsilon (AGPAT5, Q9NUQ2)

## Metabolites
Anteisotridecanoyl-CoA; CDP-DG(a-13:0/i-13:0); CDP-DG(i-17:0/i-15:0); CL(a-13:0/i-13:0/i-17:0/i-15:0); Coenzyme A; Cytidine monophosphate; Cytidine triphosphate; Dihydroxyacetone phosphate; Glycerol 3-phosphate; Hydrogen Ion; Isotridecanoyl-CoA; LPA(a-13:0/0:0); NAD; NADH; PA(a-13:0/i-13:0); PG(a-13:0/i-13:0); PGP(a-13:0/i-13:0); Phosphate; Pyrophosphate; Water

## References
PMID 16678169, PMID 21173190, PMID 22409430, PMID 18238778, PMID 16460752, PMID 24549054, PMID 7772607, PMID 14702039, PMID 17974005